output_orthofinder_from_HS (PaulineGHG/aucomana): glycolysis III (from glucose)
Organism: an organism or community that the file does not name
11 reactions and 16 genes.

1. phosphopyruvate hydratase
   2-phospho-D-glycerate ⇌ H2O + phosphoenolpyruvate  (cytosol)
   Genes: ECIAI1_2887

2. pyruvate kinase I
   H+ + phosphoenolpyruvate + ADP → pyruvate + ATP  (cytosol)
   Genes: (ECIAI1_1927) or (ECIAI1_1728)

3. 2,3-bisphosphoglycerate-dependent phosphoglycerate mutase
   2-phospho-D-glycerate ⇌ 3-phospho-D-glycerate  (cytosol)
   Genes: (ECIAI1_3785) or (ECIAI1_0723)

4. phosphoglycerate kinase
   3-phospho-D-glycerate + ATP ⇌ 3-phospho-D-glyceroyl phosphate + ADP  (cytosol)
   Genes: ECIAI1_3046

5. glyceraldehyde-3-phosphate dehydrogenase (phosphorylating)
   D-glyceraldehyde 3-phosphate + phosphate + NAD+ ⇌ 3-phospho-D-glyceroyl phosphate + NADH + H+  (cytosol)
   Genes: (ECIAI1_1411) or (ECIAI1_1843)

6. 2,3-bisphosphoglycerate-dependent phosphoglycerate mutase
   2-phospho-D-glycerate ⇌ 3-phospho-D-glycerate  (cytosol)
   Genes: (ECIAI1_3785) or (ECIAI1_0723)

7. glucokinase
   D-glucopyranose + ATP → D-glucopyranose 6-phosphate + ADP + H+  (cytosol)
   Genes: ECIAI1_2454

8. glucose-6-phosphate isomerase
   D-glucopyranose 6-phosphate ⇌ β-D-fructofuranose 6-phosphate  (cytosol)
   Genes: ECIAI1_4250

9. 6-phosphofructokinase
   ATP + β-D-fructofuranose 6-phosphate → H+ + ADP + β-D-fructose 1,6-bisphosphate  (cytosol)
   Genes: (ECIAI1_4121) or (ECIAI1_1781)

10. fructose-bisphosphate aldolase, class II family
   β-D-fructose 1,6-bisphosphate ⇌ glycerone phosphate + D-glyceraldehyde 3-phosphate  (cytosol)
   Genes: (ECIAI1_3045) or (ECIAI1_2171) or (ECIAI1_1836)

11. triosephosphate isomerase
   D-glyceraldehyde 3-phosphate ⇌ glycerone phosphate  (cytosol)
   Genes: ECIAI1_4124